One subsystem of Latilactobacillus_curvatus_ELA204033_testmultiplegenomes (TheMEMOLab/SalmonMicrobialGenomeAtlas_SMGA), a genome-scale metabolic model of Latilactobacillus curvatus: 14 reactions and 12 genes.

1. Deoxyribokinase, EC 2.7.1.15
   ATP + 2-deoxy-D-ribose → 2-deoxy-D-ribose 5-phosphate(2-) + ADP + H+  (cytosol)
   Genes: Latilactobacillus_curvatus_ELA204033__testmultiplegenomes.RAST.CDS.1136

2. Glucose 6-Phosphate Dehydrogenase, EC 1.1.1.363, 1.1.1.49
   D-Glucose 6-phosphate + NADP+ ⇌ 6-phospho-D-glucono-1,5-lactone + H+ + NADPH  (cytosol)
   Genes: Latilactobacillus_curvatus_ELA204033__testmultiplegenomes.RAST.CDS.458

3. 6-Phosphogluconolactonase, EC 3.1.1.31
   6-phospho-D-glucono-1,5-lactone + H2O → 6-Phospho-D-gluconate + H+  (cytosol)
   Genes: Latilactobacillus_curvatus_ELA204033__testmultiplegenomes.RAST.CDS.401

4. Phosphogluconate Dehydrogenase, EC 1.1.1.351, 1.1.1.44
   6-Phospho-D-gluconate + NADP+ → CO2 + NADPH + D-ribulose 5-phosphate(2-)  (cytosol)
   Genes: (Latilactobacillus_curvatus_ELA204033__testmultiplegenomes.RAST.CDS.406 or Latilactobacillus_curvatus_ELA204033__testmultiplegenomes.RAST.CDS.153) or (Latilactobacillus_curvatus_ELA204033__testmultiplegenomes.RAST.CDS.153 or Latilactobacillus_curvatus_ELA204033__testmultiplegenomes.RAST.CDS.406)

5. Ribulose 5-Phosphate 3-Epimerase, EC 5.1.3.1
   D-ribulose 5-phosphate(2-) ⇌ D-xylulose 5-phosphate(2-)  (cytosol)
   Genes: Latilactobacillus_curvatus_ELA204033__testmultiplegenomes.RAST.CDS.1504

6. D-Xylulose 5-phosphate D-glyceraldehyde-3-phosphate-lyase
   phosphate + D-xylulose 5-phosphate(2-) → Acetyl phosphate + Glyceraldehyde 3-phosphate + H2O  (cytosol)
   Genes: Latilactobacillus_curvatus_ELA204033__testmultiplegenomes.RAST.CDS.1072

7. Transaldolase, EC 2.2.1.2
   Glyceraldehyde 3-phosphate + Sedoheptulose 7-phosphate ⇌ D-Erythrose 4-phosphate + D-Fructose 6-phosphate  (cytosol)

8. Sedoheptulose 1,7-bisphosphate D-glyceraldehyde-3-phosphate-lyase, EC 4.1.2, 4.1.2.13
   Sedoheptulose 1,7-bisphosphate ⇌ Dihydroxyacetone phosphate + D-Erythrose 4-phosphate  (cytosol)
   Genes: Latilactobacillus_curvatus_ELA204033__testmultiplegenomes.RAST.CDS.1588

9. Ribose-5-Phosphate Isomerase, EC 5.3.1.6
   alpha-D-Ribose 5-phosphate ⇌ D-ribulose 5-phosphate(2-)  (cytosol)
   Genes: Latilactobacillus_curvatus_ELA204033__testmultiplegenomes.RAST.CDS.426

10. phosphogluconate dehydrogenase, NAD-dependent
   6-Phospho-D-gluconate + NAD+ → CO2 + NADH + D-ribulose 5-phosphate(2-)  (cytosol)
   Genes: Latilactobacillus_curvatus_ELA204033__testmultiplegenomes.RAST.CDS.406 or Latilactobacillus_curvatus_ELA204033__testmultiplegenomes.RAST.CDS.153

11. gluconokinase, EC 2.7.1.12
   ATP + D-gluconate → 6-Phospho-D-gluconate + ADP + H+  (cytosol)
   Genes: Latilactobacillus_curvatus_ELA204033__testmultiplegenomes.RAST.CDS.407

12. ATPSedoheptulose 7-phosphate 1-phosphotransferase, EC 2.7.1, 2.7.1.11
   ATP + Sedoheptulose 7-phosphate → ADP + H+ + Sedoheptulose 1,7-bisphosphate  (cytosol)
   Genes: Latilactobacillus_curvatus_ELA204033__testmultiplegenomes.RAST.CDS.296

13. Ribokinase, EC 2.7.1.15
   ATP + D-ribose → ADP + H+ + alpha-D-Ribose 5-phosphate  (cytosol)
   Genes: Latilactobacillus_curvatus_ELA204033__testmultiplegenomes.RAST.CDS.1136

14. Phosphoribosylpyrophosphate Synthetase, EC 2.7.6.1
   ATP + alpha-D-Ribose 5-phosphate ⇌ AMP + H+ + 5-Phospho-alpha-D-ribose 1-diphosphate  (cytosol)
   Genes: Latilactobacillus_curvatus_ELA204033__testmultiplegenomes.RAST.CDS.580

Subsystem: Pentose phosphate pathway